One subsystem of C_perfringens_S107 (behzadk/ParaGEM), a genome-scale metabolic model of an organism or community that the file does not name: 3 reactions and 3 genes.
The model file names no subsystems; reactions are grouped by the subsystem or pathway that their identifiers have in BiGG, VMH, KEGG or MetaCyc, so a group may be only a fragment of its pathway.

reaction | equation | compartment | EC | gene rule | PMID
Butyrate kinase | ATP + Butyrate (n-C4:0) -> ADP + Butanoyl phosphate | cytosol | 2.7.2.7 | ABG83930_1 | -
Phosphate butyryltransferase | Butanoyl-CoA + Phosphate <-> CoA + Butanoyl phosphate | cytosol | 2.3.1.19 | ABG84573_1 | -
HCO3 equilibration reaction | CO2 + H2O <-> H+ + Bicarbonate | cytosol | 4.2.1.1 | ABG82641_1 (can also be spontaneous) | -

Subsystem: Butanoate metabolism